Pathway: RNA polymerase - Enterococcus sp. CR-Ec1
KEGG pathway eni03020
Organism: Enterococcus sp. CR-Ec1 (Prokaryotes > Bacteria > Bacilli > Enterococcus)
The steps and any description are KEGG's general ones. This genome's genes are matched to them by orthology.
Only part of this genome's gene assignments is listed here.
Class: Genetic Information Processing > Transcription

Genes
rpoB (CXM95_17885): DNA-directed RNA polymerase subunit beta [K03043; EC 2.7.7.6]
rpoC (CXM95_17880): DNA-directed RNA polymerase subunit beta' [K03046; EC 2.7.7.6]
rpoE (CXM95_13460): DNA-directed RNA polymerase subunit delta [K03048]
